Butanoate metabolism in Escherichia coli str. K-12 substr. MG1655
Subsystem of Published model iAF1260, a genome-scale metabolic model of Escherichia coli str. K-12 substr. MG1655. It holds 1 reaction and 2 genes.
The model file names no subsystems; reactions are grouped by the subsystem or pathway that their identifiers have in BiGG, VMH, KEGG or MetaCyc, so a group may be only a fragment of its pathway.

1. HCO3 equilibration reaction, EC 4.2.1.1
   CO2 + H2O ⇌ H+ + Bicarbonate  (cytosol)
   Genes: can or cynT